One subsystem of iEco1339_MG1655 (brunopalau/BIO334), a genome-scale metabolic model of Escherichia coli str. K-12 substr. MG1655: 225 reactions and 21 genes (part 1 of 2).

reaction | equation | compartment | EC | gene rule | PMID
aldose reductase (acetol) | Acetol + H+ + NADH → NAD+ + (R)-Propane-1,2-diol | cytosol | - | gldA | -
Glycerophosphodiester phosphodiesterase (Glycerophosphocholine) | sn-Glycero-3-phosphocholine + H2O → Choline + Glycerol 3-phosphate + H+ | cytosol | 3.1.4.46 | ugpQ | -
glycerol-3-phosphate acyltransferase (C12:0) | Glycerol 3-phosphate + Dodecanoyl-ACP (n-C12:0ACP) → acyl carrier protein + 1-dodecanoyl-sn-glycerol 3-phosphate | cytosol | 2.3.1.15 | plsB | -
1-tetradecanoyl-sn-glycerol 3-phosphate O-acyltransferase (n-C12:0) | 1-dodecanoyl-sn-glycerol 3-phosphate + Dodecanoyl-ACP (n-C12:0ACP) → 1,2-didodecanoyl-sn-glycerol 3-phosphate + acyl carrier protein | cytosol | 2.3.1.51 | plsC | -
CDP-diacylglycerol synthetase (n-C12:0) | 1,2-didodecanoyl-sn-glycerol 3-phosphate + H+ + CTP → CDP-1,2-didodecanoylglycerol + Diphosphate | cytosol | 2.7.7.41 | cdsA | -
CDP-Diacylglycerol pyrophostatase (n-C12:0) | CDP-1,2-didodecanoylglycerol + H2O → CMP + 2 H+ + 1,2-didodecanoyl-sn-glycerol 3-phosphate | cytosol | 3.6.1.26 | cdh | -
Phosphatidate phosphatase (n-C12:0) | 1,2-didodecanoyl-sn-glycerol 3-phosphate + H2O → 1,2-Diacyl-sn-glycerol (didodecanoyl, n-C12:0) + Phosphate | cytosol | 3.1.3.4 | pgpB | -
diacylglycerol kinase (n-C12:0) | ATP + 1,2-Diacyl-sn-glycerol (didodecanoyl, n-C12:0) → H+ + ADP + 1,2-didodecanoyl-sn-glycerol 3-phosphate | cytosol | 2.7.1.107 | dgkA | -
Phosphatidylglycerol synthase (n-C12:0) | Glycerol 3-phosphate + CDP-1,2-didodecanoylglycerol → CMP + Phosphatidylglycerophosphate (didodecanoyl, n-C12:0) + H+ | cytosol | 2.7.8.5 | pgsA | -
phosphatidylglycerol phosphate phosphatase (n-C14:0) | H2O + Phosphatidylglycerophosphate (didodecanoyl, n-C12:0) → Phosphate + Phosphatidylglycerol (didodecanoyl, n-C12:0) | cytosol | 3.1.3.27 | pgpB or pgpA | -
Lysophospholipase L2 (acyltransferase, 2-acyl-glycerophosphoethanolamine, n-C12:0) | 2-Acyl-sn-glycero-3-phosphoethanolamine (n-C12:0) + Phosphatidylglycerol (didodecanoyl, n-C12:0) → acyl phosphatidylglycerol (n-C12:0) + sn-Glycero-3-phosphoethanolamine | cytosol | - | pldB | -
Glycerophosphodiester phosphodiesterase (Glycerophosphoethanolamine) | sn-Glycero-3-phosphoethanolamine + H2O → Glycerol 3-phosphate + Ethanolamine + H+ | cytosol | 3.1.4.46 | ugpQ | -
glycerol-3-phosphate acyltransferase (C14:0) | Glycerol 3-phosphate + Myristoyl-ACP (n-C14:0ACP) → acyl carrier protein + 1-tetradecanoyl-sn-glycerol 3-phosphate | cytosol | 2.3.1.15 | plsB | -
1-tetradecanoyl-sn-glycerol 3-phosphate O-acyltransferase (n-C14:0) | Myristoyl-ACP (n-C14:0ACP) + 1-tetradecanoyl-sn-glycerol 3-phosphate → 1,2-ditetradecanoyl-sn-glycerol 3-phosphate + acyl carrier protein | cytosol | 2.3.1.51 | plsC | -
CDP-diacylglycerol synthetase (n-C14:0) | H+ + 1,2-ditetradecanoyl-sn-glycerol 3-phosphate + CTP → Diphosphate + CDP-1,2-ditetradecanoylglycerol | cytosol | 2.7.7.41 | cdsA | -
CDP-Diacylglycerol pyrophostatase (n-C14:0) | H2O + CDP-1,2-ditetradecanoylglycerol → CMP + 2 H+ + 1,2-ditetradecanoyl-sn-glycerol 3-phosphate | cytosol | 3.6.1.26 | cdh | -
Phosphatidate phosphatase (n-C14:0) | 1,2-ditetradecanoyl-sn-glycerol 3-phosphate + H2O → 1,2-Diacyl-sn-glycerol (ditetradecanoyl, n-C14:0) + Phosphate | cytosol | 3.1.3.4 | pgpB | -
diacylglycerol kinase (n-C14:0) | 1,2-Diacyl-sn-glycerol (ditetradecanoyl, n-C14:0) + ATP → ADP + 1,2-ditetradecanoyl-sn-glycerol 3-phosphate + H+ | cytosol | 2.7.1.107 | dgkA | -
Phosphatidylglycerol synthase (n-C14:0) | Glycerol 3-phosphate + CDP-1,2-ditetradecanoylglycerol → CMP + Phosphatidylglycerophosphate (ditetradecanoyl, n-C14:0) + H+ | cytosol | 2.7.8.5 | pgsA | -
phosphatidylglycerol phosphate phosphatase (n-C14:0) | Phosphatidylglycerophosphate (ditetradecanoyl, n-C14:0) + H2O → Phosphatidylglycerol (ditetradecanoyl, n-C14:0) + Phosphate | cytosol | 3.1.3.27 | pgpA or pgpB | -
Lysophospholipase L2 (acyltransferase, 2-acyl-glycerophosphoethanolamine, n-C14:0) | 2-Acyl-sn-glycero-3-phosphoethanolamine (n-C14:0) + Phosphatidylglycerol (ditetradecanoyl, n-C14:0) → acyl phosphatidylglycerol (n-C14:0) + sn-Glycero-3-phosphoethanolamine | cytosol | - | pldB | -
Lysophospholipase L2 (acyltransferase, 2-acyl-glycerophosphoglycerol, n-C14:0) | Phosphatidylglycerol (ditetradecanoyl, n-C14:0) + 2-Acyl-sn-glycero-3-phosphoglycerol (n-C14:0) → Glycerophosphoglycerol + acyl phosphatidylglycerol (n-C14:0) | cytosol | - | pldB | -
Glycerophosphodiester phosphodiesterase (Glycerophosphoglycerol) | Glycerophosphoglycerol + H2O → Glycerol + Glycerol 3-phosphate + H+ | cytosol | 3.1.4.46 | ugpQ | -
glycerol-3-phosphate acyltransferase (C14:1) | cis-tetradec-7-enoyl-[acyl-carrier protein] (n-C14:1) + Glycerol 3-phosphate → acyl carrier protein + 1-tetradec-7-enoyl-sn-glycerol 3-phosphate | cytosol | 2.3.1.15 | plsB | -
1-tetradec-7-enoyl-sn-glycerol 3-phosphate O-acyltransferase (n-C14:1) | 1-tetradec-7-enoyl-sn-glycerol 3-phosphate + cis-tetradec-7-enoyl-[acyl-carrier protein] (n-C14:1) → acyl carrier protein + 1,2-ditetradec-7-enoyl-sn-glycerol 3-phosphate | cytosol | 2.3.1.51 | plsC | -
CDP-diacylglycerol synthetase (n-C14:1) | H+ + CTP + 1,2-ditetradec-7-enoyl-sn-glycerol 3-phosphate → Diphosphate + CDP-1,2-ditetradec-7-enoylglycerol | cytosol | 2.7.7.41 | cdsA | -
CDP-Diacylglycerol pyrophostatase (n-C14:1) | CDP-1,2-ditetradec-7-enoylglycerol + H2O → CMP + 2 H+ + 1,2-ditetradec-7-enoyl-sn-glycerol 3-phosphate | cytosol | 3.6.1.26 | cdh | -
Phosphatidate phosphatase (n-C14:1) | H2O + 1,2-ditetradec-7-enoyl-sn-glycerol 3-phosphate → 1,2-Diacyl-sn-glycerol (ditetradec-7-enoyl, n-C14:1) + Phosphate | cytosol | 3.1.3.4 | pgpB | -
diacylglycerol kinase (n-C14:1) | 1,2-Diacyl-sn-glycerol (ditetradec-7-enoyl, n-C14:1) + ATP → ADP + H+ + 1,2-ditetradec-7-enoyl-sn-glycerol 3-phosphate | cytosol | 2.7.1.107 | dgkA | -
Phosphatidylglycerol synthase (n-C14:1) | Glycerol 3-phosphate + CDP-1,2-ditetradec-7-enoylglycerol → CMP + H+ + Phosphatidylglycerophosphate (ditetradec-7-enoyl, n-C14:1) | cytosol | 2.7.8.5 | pgsA | -
phosphatidylglycerol phosphate phosphatase (n-C14:1) | H2O + Phosphatidylglycerophosphate (ditetradec-7-enoyl, n-C14:1) → Phosphatidylglycerol (ditetradec-7-enoyl, n-C14:1) + Phosphate | cytosol | 3.1.3.27 | pgpB or pgpA | -
Lysophospholipase L2 (acyltransferase, 2-acyl-glycerophosphoethanolamine, n-C14:1) | 2-Acyl-sn-glycero-3-phosphoethanolamine (n-C14:1) + Phosphatidylglycerol (ditetradec-7-enoyl, n-C14:1) → acyl phosphatidylglycerol (n-C14:1) + sn-Glycero-3-phosphoethanolamine | cytosol | - | pldB | -
Lysophospholipase L2 (acyltransferase, 2-acyl-glycerophosphoglycerol, n-C14:1) | 2-Acyl-sn-glycero-3-phosphoglycerol (n-C14:1) + Phosphatidylglycerol (ditetradec-7-enoyl, n-C14:1) → acyl phosphatidylglycerol (n-C14:1) + Glycerophosphoglycerol | cytosol | - | pldB | -
Phosphatidylserine syntase (n-C14:1) | L-Serine + CDP-1,2-ditetradec-7-enoylglycerol → CMP + H+ + phosphatidylserine (ditetradec-7-enoyl, n-C14:1) | cytosol | 2.7.8.8 | pssA | -
Phosphatidylserine decarboxylase (n-C14:1) | H+ + phosphatidylserine (ditetradec-7-enoyl, n-C14:1) → CO2 + phosphatidylethanolamine (ditetradec-7-enoyl, n-C14:1) | cytosol | 4.1.1.65 | psd | -
glycerol-3-phosphate acyltransferase (C16:0) | Glycerol 3-phosphate + Palmitoyl-ACP (n-C16:0ACP) → acyl carrier protein + 1-hexadecanoyl-sn-glycerol 3-phosphate | cytosol | 2.3.1.15 | plsB | -
1-hexadecanoyl-sn-glycerol 3-phosphate O-acyltransferase (n-C16:0) | Palmitoyl-ACP (n-C16:0ACP) + 1-hexadecanoyl-sn-glycerol 3-phosphate → acyl carrier protein + 1,2-dihexadecanoyl-sn-glycerol 3-phosphate | cytosol | 2.3.1.51 | plsC | -
CDP-diacylglycerol synthetase (n-C16:0) | CTP + H+ + 1,2-dihexadecanoyl-sn-glycerol 3-phosphate → Diphosphate + CDP-1,2-dihexadecanoylglycerol | cytosol | 2.7.7.41 | cdsA | -
CDP-Diacylglycerol pyrophostatase (n-C16:0) | CDP-1,2-dihexadecanoylglycerol + H2O → CMP + 1,2-dihexadecanoyl-sn-glycerol 3-phosphate + 2 H+ | cytosol | 3.6.1.26 | cdh | -
Phosphatidate phosphatase (n-C16:0) | H2O + 1,2-dihexadecanoyl-sn-glycerol 3-phosphate → 1,2-Diacyl-sn-glycerol (dihexadecanoyl, n-C16:0) + Phosphate | cytosol | 3.1.3.4 | pgpB | -
diacylglycerol kinase (n-C16:0) | ATP + 1,2-Diacyl-sn-glycerol (dihexadecanoyl, n-C16:0) → ADP + 1,2-dihexadecanoyl-sn-glycerol 3-phosphate + H+ | cytosol | 2.7.1.107 | dgkA | -
Phosphatidylglycerol synthase (n-C16:0) | Glycerol 3-phosphate + CDP-1,2-dihexadecanoylglycerol → CMP + Phosphatidylglycerophosphate (dihexadecanoyl, n-C16:0) + H+ | cytosol | 2.7.8.5 | pgsA | -
phosphatidylglycerol phosphate phosphatase (n-C16:0) | Phosphatidylglycerophosphate (dihexadecanoyl, n-C16:0) + H2O → Phosphatidylglycerol (dihexadecanoyl, n-C16:0) + Phosphate | cytosol | 3.1.3.27 | pgpA or pgpB | -
Lysophospholipase L2 (acyltransferase, 2-acyl-glycerophosphoethanolamine, n-C16:0) | Phosphatidylglycerol (dihexadecanoyl, n-C16:0) + 2-Acyl-sn-glycero-3-phosphoethanolamine (n-C16:0) → acyl phosphatidylglycerol (n-C16:0) + sn-Glycero-3-phosphoethanolamine | cytosol | - | pldB | -
Lysophospholipase L2 (acyltransferase, 2-acyl-glycerophosphoglycerol, n-C16:0) | 2-Acyl-sn-glycero-3-phosphoglycerol (n-C16:0) + Phosphatidylglycerol (dihexadecanoyl, n-C16:0) → Glycerophosphoglycerol + acyl phosphatidylglycerol (n-C16:0) | cytosol | - | pldB | -
Phosphatidylserine syntase (n-C16:0) | L-Serine + CDP-1,2-dihexadecanoylglycerol → CMP + phosphatidylserine (dihexadecanoyl, n-C16:0) + H+ | cytosol | 2.7.8.8 | pssA | -
Phosphatidylserine decarboxylase (n-C16:0) | H+ + phosphatidylserine (dihexadecanoyl, n-C16:0) → CO2 + phosphatidylethanolamine (dihexadecanoyl, n-C16:0) | cytosol | 4.1.1.65 | psd | -
glycerol-3-phosphate acyltransferase (C16:1) | Glycerol 3-phosphate + cis-hexadec-9-enoyl-[acyl-carrier protein] (n-C16:1) → 1-hexadec-9-enoyl-sn-glycerol 3-phosphate + acyl carrier protein | cytosol | 2.3.1.15 | plsB | -
1-hexadec-7-enoyl-sn-glycerol 3-phosphate O-acyltransferase (n-C16:1) | 1-hexadec-9-enoyl-sn-glycerol 3-phosphate + cis-hexadec-9-enoyl-[acyl-carrier protein] (n-C16:1) → acyl carrier protein + 1,2-dihexadec-9-enoyl-sn-glycerol 3-phosphate | cytosol | 2.3.1.51 | plsC | -
CDP-diacylglycerol synthetase (n-C16:1) | H+ + CTP + 1,2-dihexadec-9-enoyl-sn-glycerol 3-phosphate → CDP-1,2-dihexadec-9-enoylglycerol + Diphosphate | cytosol | 2.7.7.41 | cdsA | -
CDP-Diacylglycerol pyrophostatase (n-C16:1) | CDP-1,2-dihexadec-9-enoylglycerol + H2O → CMP + 2 H+ + 1,2-dihexadec-9-enoyl-sn-glycerol 3-phosphate | cytosol | 3.6.1.26 | cdh | -
Phosphatidate phosphatase (n-C16:1) | H2O + 1,2-dihexadec-9-enoyl-sn-glycerol 3-phosphate → 1,2-Diacyl-sn-glycerol (dihexadec-9-enoyl, n-C16:1) + Phosphate | cytosol | 3.1.3.4 | pgpB | -
diacylglycerol kinase (n-C16:1) | 1,2-Diacyl-sn-glycerol (dihexadec-9-enoyl, n-C16:1) + ATP → ADP + H+ + 1,2-dihexadec-9-enoyl-sn-glycerol 3-phosphate | cytosol | 2.7.1.107 | dgkA | -
Phosphatidylglycerol synthase (n-C16:1) | CDP-1,2-dihexadec-9-enoylglycerol + Glycerol 3-phosphate → CMP + Phosphatidylglycerophosphate (dihexadec-9-enoyl, n-C16:1) + H+ | cytosol | 2.7.8.5 | pgsA | -
phosphatidylglycerol phosphate phosphatase (n-C16:1) | H2O + Phosphatidylglycerophosphate (dihexadec-9-enoyl, n-C16:1) → Phosphatidylglycerol (dihexadec-9-enoyl, n-C16:1) + Phosphate | cytosol | 3.1.3.27 | pgpA or pgpB | -
cyclopropane fatty acid synthase (Phosphatidylglycerol, n-C16:0) | Phosphatidylglycerol (dihexadec-9-enoyl, n-C16:1) + 2 S-Adenosyl-L-methionine → 2 S-Adenosyl-L-homocysteine + cyclopropane phosphatidylglycerol (dihexadec-9,10-cyclo-anoyl, n-C16:0 cyclo) + 2 H+ | cytosol | 2.1.1.79 | cfa | -
Lysophospholipase L2 (acyltransferase, 2-acyl-glycerophosphoethanolamine, n-C16:1) | 2-Acyl-sn-glycero-3-phosphoethanolamine (n-C16:1) + Phosphatidylglycerol (dihexadec-9-enoyl, n-C16:1) → acyl phosphatidylglycerol (n-C16:1) + sn-Glycero-3-phosphoethanolamine | cytosol | - | pldB | -
Lysophospholipase L2 (acyltransferase, 2-acyl-glycerophosphoglycerol, n-C16:1) | Phosphatidylglycerol (dihexadec-9-enoyl, n-C16:1) + 2-Acyl-sn-glycero-3-phosphoglycerol (n-C16:1) → acyl phosphatidylglycerol (n-C16:1) + Glycerophosphoglycerol | cytosol | - | pldB | -
Phosphatidylserine syntase (n-C16:1) | CDP-1,2-dihexadec-9-enoylglycerol + L-Serine → CMP + phosphatidylserine (dihexadec-9-enoyl, n-C16:1) + H+ | cytosol | 2.7.8.8 | pssA | -
Phosphatidylserine decarboxylase (n-C16:1) | phosphatidylserine (dihexadec-9-enoyl, n-C16:1) + H+ → CO2 + phosphatidylethanolamine (dihexadec-9enoyl, n-C16:1) | cytosol | 4.1.1.65 | psd | -
cyclopropane fatty acid synthase (Phosphatidylethanolamine, n-C16:0) | phosphatidylethanolamine (dihexadec-9enoyl, n-C16:1) + 2 S-Adenosyl-L-methionine → 2 S-Adenosyl-L-homocysteine + cyclopropane phosphatidylethanolamine (dihexadec-9,10-cyclo-anoyl, n-C16:0 cyclo) + 2 H+ | cytosol | 2.1.1.79 | cfa | -
glycerol-3-phosphate acyltransferase (C18:0) | Glycerol 3-phosphate + Octadecanoyl-ACP (n-C18:0ACP) → acyl carrier protein + 1-octadecanoyl-sn-glycerol 3-phosphate | cytosol | 2.3.1.15 | plsB | -
1-octadecanoyl-sn-glycerol 3-phosphate O-acyltransferase (n-C18:0) | Octadecanoyl-ACP (n-C18:0ACP) + 1-octadecanoyl-sn-glycerol 3-phosphate → acyl carrier protein + 1,2-dioctadecanoyl-sn-glycerol 3-phosphate | cytosol | 2.3.1.51 | plsC | -
CDP-diacylglycerol synthetase (n-C18:0) | H+ + 1,2-dioctadecanoyl-sn-glycerol 3-phosphate + CTP → Diphosphate + CDP-1,2-dioctadecanoylglycerol | cytosol | 2.7.7.41 | cdsA | -
CDP-Diacylglycerol pyrophostatase (n-C18:0) | CDP-1,2-dioctadecanoylglycerol + H2O → CMP + 2 H+ + 1,2-dioctadecanoyl-sn-glycerol 3-phosphate | cytosol | 3.6.1.26 | cdh | -
Phosphatidate phosphatase (n-C18:0) | 1,2-dioctadecanoyl-sn-glycerol 3-phosphate + H2O → Phosphate + 1,2-Diacyl-sn-glycerol (dioctadecanoyl, n-C18:0) | cytosol | 3.1.3.4 | pgpB | -
diacylglycerol kinase (n-C18:0) | ATP + 1,2-Diacyl-sn-glycerol (dioctadecanoyl, n-C18:0) → H+ + ADP + 1,2-dioctadecanoyl-sn-glycerol 3-phosphate | cytosol | 2.7.1.107 | dgkA | -
Phosphatidylglycerol synthase (n-C18:0) | Glycerol 3-phosphate + CDP-1,2-dioctadecanoylglycerol → CMP + H+ + Phosphatidylglycerophosphate (dioctadecanoyl, n-C18:0) | cytosol | 2.7.8.5 | pgsA | -
phosphatidylglycerol phosphate phosphatase (n-C18:0) | Phosphatidylglycerophosphate (dioctadecanoyl, n-C18:0) + H2O → Phosphate + Phosphatidylglycerol (dioctadecanoyl, n-C18:0) | cytosol | 3.1.3.27 | pgpB or pgpA | -
Lysophospholipase L2 (acyltransferase, 2-acyl-glycerophosphoethanolamine, n-C18:0) | 2-Acyl-sn-glycero-3-phosphoethanolamine (n-C18:0) + Phosphatidylglycerol (dioctadecanoyl, n-C18:0) → acyl phosphatidylglycerol (n-C18:0) + sn-Glycero-3-phosphoethanolamine | cytosol | - | pldB | -
Lysophospholipase L2 (acyltransferase, 2-acyl-glycerophosphoglycerol, n-C18:0) | Phosphatidylglycerol (dioctadecanoyl, n-C18:0) + 2-Acyl-sn-glycero-3-phosphoglycerol (n-C18:0) → acyl phosphatidylglycerol (n-C18:0) + Glycerophosphoglycerol | cytosol | - | pldB | -
Phosphatidylserine syntase (n-C18:0) | L-Serine + CDP-1,2-dioctadecanoylglycerol → CMP + phosphatidylserine (dioctadecanoyl, n-C18:0) + H+ | cytosol | 2.7.8.8 | pssA | -
Phosphatidylserine decarboxylase (n-C18:0) | H+ + phosphatidylserine (dioctadecanoyl, n-C18:0) → CO2 + phosphatidylethanolamine (dioctadecanoyl, n-C18:0) | cytosol | 4.1.1.65 | psd | -
glycerol-3-phosphate acyltransferase (C18:1) | Glycerol 3-phosphate + cis-octadec-11-enoyl-(acyl-carrier protein) (n-C18:1) → 1-octadec-11-enoyl-sn-glycerol 3-phosphate + acyl carrier protein | cytosol | 2.3.1.15 | plsB | -
1-octadec-7-enoyl-sn-glycerol 3-phosphate O-acyltransferase (n-C18:1) | 1-octadec-11-enoyl-sn-glycerol 3-phosphate + cis-octadec-11-enoyl-(acyl-carrier protein) (n-C18:1) → 1,2-dioctadec-11-enoyl-sn-glycerol 3-phosphate + acyl carrier protein | cytosol | 2.3.1.51 | plsC | -
CDP-diacylglycerol synthetase (n-C18:1) | 1,2-dioctadec-11-enoyl-sn-glycerol 3-phosphate + H+ + CTP → CDP-1,2-dioctadec-11-enoylglycerol + Diphosphate | cytosol | 2.7.7.41 | cdsA | -
CDP-Diacylglycerol pyrophostatase (n-C18:1) | CDP-1,2-dioctadec-11-enoylglycerol + H2O → CMP + 2 H+ + 1,2-dioctadec-11-enoyl-sn-glycerol 3-phosphate | cytosol | 3.6.1.26 | cdh | -
Phosphatidate phosphatase (n-C18:1) | 1,2-dioctadec-11-enoyl-sn-glycerol 3-phosphate + H2O → 1,2-Diacyl-sn-glycerol (dioctadec-11-enoyl, n-C18:1) + Phosphate | cytosol | 3.1.3.4 | pgpB | -
diacylglycerol kinase (n-C18:1) | ATP + 1,2-Diacyl-sn-glycerol (dioctadec-11-enoyl, n-C18:1) → ADP + 1,2-dioctadec-11-enoyl-sn-glycerol 3-phosphate + H+ | cytosol | 2.7.1.107 | dgkA | -
Phosphatidylglycerol synthase (n-C18:1) | Glycerol 3-phosphate + CDP-1,2-dioctadec-11-enoylglycerol → CMP + H+ + Phosphatidylglycerophosphate (dioctadec-11-enoyl, n-C18:1) | cytosol | 2.7.8.5 | pgsA | -
phosphatidylglycerol phosphate phosphatase (n-C18:1) | Phosphatidylglycerophosphate (dioctadec-11-enoyl, n-C18:1) + H2O → Phosphate + Phosphatidylglycerol (dioctadec-11-enoyl, n-C18:1) | cytosol | 3.1.3.27 | pgpA or pgpB | -
cyclopropane fatty acid synthase (Phosphatidylglycerol, n-C18:0) | Phosphatidylglycerol (dioctadec-11-enoyl, n-C18:1) + 2 S-Adenosyl-L-methionine → cyclopropane phosphatidylglycerol (dioctadec-11,12-cyclo-anoyl, n-C18:0 cyclo) + 2 S-Adenosyl-L-homocysteine + 2 H+ | cytosol | 2.1.1.79 | cfa | -
Lysophospholipase L2 (acyltransferase, 2-acyl-glycerophosphoethanolamine, n-C18:1) | Phosphatidylglycerol (dioctadec-11-enoyl, n-C18:1) + 2-Acyl-sn-glycero-3-phosphoethanolamine (n-C18:1) → acyl phosphatidylglycerol (n-C18:1) + sn-Glycero-3-phosphoethanolamine | cytosol | - | pldB | -
Lysophospholipase L2 (acyltransferase, 2-acyl-glycerophosphoglycerol, n-C18:1) | 2-Acyl-sn-glycero-3-phosphoglycerol (n-C18:1) + Phosphatidylglycerol (dioctadec-11-enoyl, n-C18:1) → acyl phosphatidylglycerol (n-C18:1) + Glycerophosphoglycerol | cytosol | - | pldB | -
Phosphatidylserine syntase (n-C18:1) | L-Serine + CDP-1,2-dioctadec-11-enoylglycerol → CMP + phosphatidylserine (dioctadec-11-enoyl, n-C18:1) + H+ | cytosol | 2.7.8.8 | pssA | -
Phosphatidylserine decarboxylase (n-C18:1) | H+ + phosphatidylserine (dioctadec-11-enoyl, n-C18:1) → phosphatidylethanolamine (dioctadec-11-enoyl, n-C18:1) + CO2 | cytosol | 4.1.1.65 | psd | -
cyclopropane fatty acid synthase (Phosphatidylethanolamine, n-C18:0) | phosphatidylethanolamine (dioctadec-11-enoyl, n-C18:1) + 2 S-Adenosyl-L-methionine → 2 S-Adenosyl-L-homocysteine + cyclopropane phosphatidylethanolamine (dioctadec-11,12-cyclo-anoyl, n-C18:0 cyclo) + 2 H+ | cytosol | 2.1.1.79 | cfa | -
Phosphatidylserine syntase (n-C14:0) | L-Serine + CDP-1,2-ditetradecanoylglycerol → CMP + phosphatidylserine (ditetradecanoyl, n-C14:0) + H+ | cytosol | 2.7.8.8 | pssA | -
Phosphatidylserine decarboxylase (n-C14:0) | phosphatidylserine (ditetradecanoyl, n-C14:0) + H+ → CO2 + phosphatidylethanolamine (ditetradecanoyl, n-C14:0) | cytosol | 4.1.1.65 | psd | -
Lysophospholipase L2 (acyltransferase, 2-acyl-glycerophosphoglycerol, n-C12:0) | 2-Acyl-sn-glycero-3-phosphoglycerol (n-C12:0) + Phosphatidylglycerol (didodecanoyl, n-C12:0) → Glycerophosphoglycerol + acyl phosphatidylglycerol (n-C12:0) | cytosol | - | pldB | -
Phosphatidylserine syntase (n-C12:0) | L-Serine + CDP-1,2-didodecanoylglycerol → CMP + phosphatidylserine (didodecanoyl, n-C12:0) + H+ | cytosol | 2.7.8.8 | pssA | -
Phosphatidylserine decarboxylase (n-C12:0) | H+ + phosphatidylserine (didodecanoyl, n-C12:0) → CO2 + phosphatidylethanolamine (didodecanoyl, n-C12:0) | cytosol | 4.1.1.65 | psd | -
Glycerophosphodiester phosphodiesterase (Glycerophosphocholine) | sn-Glycero-3-phosphocholine + H2O → Glycerol 3-phosphate + H+ + Choline | periplasm | 3.1.4.46 | glpQ | -
Glycerophosphodiester phosphodiesterase (Glycerophosphoserine) | H2O + Glycerophosphoserine → L-Serine + Glycerol 3-phosphate + H+ | cytosol | 3.1.4.46 | ugpQ | -
Glycerophosphodiester phosphodiesterase (Glycerophosphoserine) | Glycerophosphoserine + H2O → Glycerol 3-phosphate + H+ + L-Serine | periplasm | 3.1.4.46 | glpQ | -
Glycerophosphodiester phosphodiesterase (Glycerophosphoinositol) | sn-Glycero-3-phospho-1-inositol + H2O → Glycerol 3-phosphate + myo-Inositol + H+ | cytosol | 3.1.4.46 | ugpQ | -
Glycerophosphodiester phosphodiesterase (Glycerophosphoinositol) | H2O + sn-Glycero-3-phospho-1-inositol → Glycerol 3-phosphate + myo-Inositol + H+ | periplasm | 3.1.4.46 | glpQ | -
Lysophospholipase L2 (2-acylglycerophosphotidate, n-C12:0) | H2O + 2-dodecanoyl-sn-glycerol 3-phosphate → Glycerol 3-phosphate + Dodecanoate (n-C12:0) + 2 H+ | cytosol | 3.1.1.5 | pldB | -
2-acyl-glycerophospho-ethanolamine acyltransferase (n-C12:0) | ATP + 2-Acyl-sn-glycero-3-phosphoethanolamine (n-C12:0) + Dodecanoate (n-C12:0) → phosphatidylethanolamine (didodecanoyl, n-C12:0) + Diphosphate + AMP | cytosol | 2.3.1.40 | aas | -
2-acyl-glycerophospho-glycerol acyltransferase (n-C12:0) | ATP + 2-Acyl-sn-glycero-3-phosphoglycerol (n-C12:0) + Dodecanoate (n-C12:0) → Diphosphate + Phosphatidylglycerol (didodecanoyl, n-C12:0) + AMP | cytosol | 2.3.1.40 | aas | -
Lysophospholipase L2 (2-acylglycerophosphotidate, n-C14:0) | 2-tetradecanoyl-sn-glycerol 3-phosphate + H2O → Glycerol 3-phosphate + tetradecanoate (n-C14:0) + 2 H+ | cytosol | 3.1.1.5 | pldB | -
2-acyl-glycerophospho-ethanolamine acyltransferase (n-C14:0) | ATP + tetradecanoate (n-C14:0) + 2-Acyl-sn-glycero-3-phosphoethanolamine (n-C14:0) → Diphosphate + phosphatidylethanolamine (ditetradecanoyl, n-C14:0) + AMP | cytosol | 2.3.1.40 | aas | -
2-acyl-glycerophospho-glycerol acyltransferase (n-C14:0) | ATP + tetradecanoate (n-C14:0) + 2-Acyl-sn-glycero-3-phosphoglycerol (n-C14:0) → Diphosphate + Phosphatidylglycerol (ditetradecanoyl, n-C14:0) + AMP | cytosol | 2.3.1.40 | aas | -
Lysophospholipase L2 (2-acylglycerophosphotidate, n-C14:1) | 2-tetradec-7-enoyl-sn-glycerol 3-phosphate + H2O → Glycerol 3-phosphate + tetradecenoate (n-C14:1) + 2 H+ | cytosol | 3.1.1.5 | pldB | -
2-acyl-glycerophospho-ethanolamine acyltransferase (n-C14:1) | ATP + tetradecenoate (n-C14:1) + 2-Acyl-sn-glycero-3-phosphoethanolamine (n-C14:1) → phosphatidylethanolamine (ditetradec-7-enoyl, n-C14:1) + Diphosphate + AMP | cytosol | 2.3.1.40 | aas | -
2-acyl-glycerophospho-glycerol acyltransferase (n-C14:1) | ATP + 2-Acyl-sn-glycero-3-phosphoglycerol (n-C14:1) + tetradecenoate (n-C14:1) → Phosphatidylglycerol (ditetradec-7-enoyl, n-C14:1) + Diphosphate + AMP | cytosol | 2.3.1.40 | aas | -
Lysophospholipase L2 (2-acylglycerophosphotidate, n-C16:0) | 2-hexadecanoyl-sn-glycerol 3-phosphate + H2O → Glycerol 3-phosphate + 2 H+ + Hexadecanoate (n-C16:0) | cytosol | 3.1.1.5 | pldB | -
2-acyl-glycerophospho-ethanolamine acyltransferase (n-C16:0) | ATP + 2-Acyl-sn-glycero-3-phosphoethanolamine (n-C16:0) + Hexadecanoate (n-C16:0) → phosphatidylethanolamine (dihexadecanoyl, n-C16:0) + Diphosphate + AMP | cytosol | 2.3.1.40 | aas | -
2-acyl-glycerophospho-glycerol acyltransferase (n-C16:0) | 2-Acyl-sn-glycero-3-phosphoglycerol (n-C16:0) + ATP + Hexadecanoate (n-C16:0) → Diphosphate + Phosphatidylglycerol (dihexadecanoyl, n-C16:0) + AMP | cytosol | 2.3.1.40 | aas | -
Lysophospholipase L2 (2-acylglycerophosphotidate, n-C16:1) | 2-hexadec-9-enoyl-sn-glycerol 3-phosphate + H2O → Glycerol 3-phosphate + 2 H+ + Hexadecenoate (n-C16:1) | cytosol | 3.1.1.5 | pldB | -
2-acyl-glycerophospho-ethanolamine acyltransferase (n-C16:1) | ATP + 2-Acyl-sn-glycero-3-phosphoethanolamine (n-C16:1) + Hexadecenoate (n-C16:1) → phosphatidylethanolamine (dihexadec-9enoyl, n-C16:1) + Diphosphate + AMP | cytosol | 2.3.1.40 | aas | -
2-acyl-glycerophospho-glycerol acyltransferase (n-C16:1) | ATP + 2-Acyl-sn-glycero-3-phosphoglycerol (n-C16:1) + Hexadecenoate (n-C16:1) → Phosphatidylglycerol (dihexadec-9-enoyl, n-C16:1) + Diphosphate + AMP | cytosol | 2.3.1.40 | aas | -
Lysophospholipase L2 (2-acylglycerophosphotidate, n-C18:0) | H2O + 2-octadecanoyl-sn-glycerol 3-phosphate → Glycerol 3-phosphate + octadecanoate (n-C18:0) + 2 H+ | cytosol | 3.1.1.5 | pldB | -
2-acyl-glycerophospho-ethanolamine acyltransferase (n-C18:0) | ATP + octadecanoate (n-C18:0) + 2-Acyl-sn-glycero-3-phosphoethanolamine (n-C18:0) → Diphosphate + phosphatidylethanolamine (dioctadecanoyl, n-C18:0) + AMP | cytosol | 2.3.1.40 | aas | -
2-acyl-glycerophospho-glycerol acyltransferase (n-C18:0) | ATP + octadecanoate (n-C18:0) + 2-Acyl-sn-glycero-3-phosphoglycerol (n-C18:0) → Phosphatidylglycerol (dioctadecanoyl, n-C18:0) + Diphosphate + AMP | cytosol | 2.3.1.40 | aas | -

Subsystem: Glycerophospholipid Metabolism